Anaplerotic Reactions in Nitrosospira multiformis Nl1
Subsystem of EMBL GEMs Nitrosospira multiformis Nl1, a genome-scale metabolic model of Nitrosospira multiformis Nl1. It holds 3 reactions and 4 genes.
The model file names no subsystems; reactions are grouped by the subsystem or pathway that their identifiers have in BiGG, VMH, KEGG or MetaCyc, so a group may be only a fragment of its pathway.

reaction | equation | compartment | EC | gene rule | PMID
Inorganic diphosphatase | H2O + Diphosphate -> H+ + 2 Phosphate | cytosol | 3.6.1.1 | WP_074630738.1 or WP_074631049.1 or WP_074633861.1 | -
Inorganic triphosphatase | H2O + Inorganic triphosphate -> H+ + Phosphate + Diphosphate | cytosol | 3.6.1.25 | WP_074631049.1 | -
Phosphoenolpyruvate carboxylase | CO2 + H2O + Phosphoenolpyruvate -> H+ + Oxaloacetate + Phosphate | cytosol | 4.1.1.31 | WP_074630743.1 | -